One subsystem of SRR9220223.asm1 (Gibbons-Lab/2021_microbiome_course_data), a genome-scale metabolic model of an organism or community that the file does not name: 7 reactions and 9 genes.
The model file names no subsystems; reactions are grouped by the subsystem or pathway that their identifiers have in BiGG, VMH, KEGG or MetaCyc, so a group may be only a fragment of its pathway.

1. Iron transport from ferric dicitrate via ABC system  periplasm
   ATP [cytosol] + Fe(III)dicitrate [periplasm] + H2O [cytosol] => ADP [cytosol] + Fe(III)dicitrate [cytosol] + H+ [cytosol] + Phosphate [cytosol]
   Genes: k141_38_18 or (k141_34_33 and k141_34_34)

2. Ferric dicitrate chelation
   2 Citrate + Iron (Fe3+) <=> Fe(III)dicitrate  (cytosol)
   Genes: none (spontaneous)

3. Ferric dicitrate reductase  fmn
   2 Fe(III)dicitrate + Reduced FMN => 4 Citrate + 2 Fe2+ + FMN C17H19N4O9P + 2 H+  (cytosol)
   Genes: k141_25_26

4. Ferrypioverdine  Pputida specific  Ton dependent transport
   Ferrypyoverdine P putida KT2440 specific [extracellular space] + H+ [periplasm] => Ferrypyoverdine P putida KT2440 specific [periplasm] + H+ [cytosol]
   Genes: k141_135_18 and k141_135_19 and k141_284_43

5. Ferrypyoverdine  dissociation reduction  Pputida specific
   2 Ferrypyoverdine P putida KT2440 specific + Reduced pyrroloquinoline-quinone <=> 2 Fe2+ + 2 H+ + Pyrroloquinoline-quinone + 2 Pyoverdine P putida specific  (periplasm)

6. Pyoverdine export system
   ATP [cytosol] + H2O [cytosol] + Pyoverdine P putida specific [periplasm] => ADP [cytosol] + H+ [cytosol] + Phosphate [cytosol] + Pyoverdine P putida specific [extracellular space]
   Genes: k141_300_37 and k141_76_22

7. Ferripyoverdine complex formation  P putida KT2440 specific
   Iron (Fe3+) + Pyoverdine P putida specific <=> Ferrypyoverdine P putida KT2440 specific  (extracellular space)
   Genes: none (spontaneous)

Genes: k141_38_18, k141_34_33, k141_34_34, k141_25_26, k141_135_18, k141_135_19, k141_284_43, k141_300_37, k141_76_22

Subsystem: Iron uptake and metabolism